Galactose metabolism in Staphylococcus saprophyticus subsp. saprophyticus ATCC 15305 = NCTC 7292
Subsystem of KBase model GCF_000010125.1, a genome-scale metabolic model of Staphylococcus saprophyticus subsp. saprophyticus ATCC 15305 = NCTC 7292. It holds 4 reactions and 5 genes.
The model file names no subsystems; reactions are grouped by the subsystem or pathway that their identifiers have in BiGG, VMH, KEGG or MetaCyc, so a group may be only a fragment of its pathway.

1. ATP:D-tagatose-6-phosphate 1-phosphotransferase (rxn02314_c0), EC 2.7.1.11, 2.7.1.144, 2.7.1.56
   ATP + D-Tagatose 6-phosphate <=> ADP + H+ + D-Tagatose 1,6-biphosphate  (cytosol)
   Genes: pfkB [SSP_RS10105] or pfkA [SSP_RS05470]

2. UDPglucose 4-epimerase (rxn00214_c0), EC 5.1.3.2
   UDP-glucose <=> UDP-galactose  (cytosol)
   Genes: galE [SSP_RS03065]

3. UTP:alpha-D-galactose-1-phosphate uridylyltransferase (rxn00355_c0), EC 2.7.7.10
   UTP + D-Galactose 1-phosphate <=> PPi + UDP-galactose  (cytosol)
   Genes: galT [SSP_RS03070]

4. ATP:D-galactose 1-phosphotransferase (rxn00808_c0), EC 2.7.1.6
   ATP + Galactose <=> ADP + H+ + D-Galactose 1-phosphate  (cytosol)
   Genes: SSP_RS03060